Biosynthesis of nucleotide sugars - Colletotrichum fioriniae
KEGG pathway cfj01250
Organism: Colletotrichum fioriniae (Eukaryotes > Fungi > Ascomycetes > Sordariomycetes)
The steps and any description are KEGG's general ones. This genome's genes are matched to them by orthology.
Class: Pathway map

## UDP-GlcNAc biosynthesis, eukaryotes, Fru-6P => UDP-GlcNAc (module M00892, complete in this genome)
Step 1: D-Fructose 6-phosphate => D-Glucosamine 6-phosphate. L-Glutamine + D-Fructose 6-phosphate <=> L-Glutamate + D-Glucosamine 6-phosphate (R00768, EC 2.6.1.16). Catalysed by glutamine---fructose-6-phosphate transaminase (isomerizing): CFIO01_02966.
Step 2: D-Glucosamine 6-phosphate => N-Acetyl-D-glucosamine 6-phosphate. Acetyl-CoA + D-Glucosamine 6-phosphate <=> CoA + N-Acetyl-D-glucosamine 6-phosphate (R02058, EC 2.3.1.4). Catalysed by glucosamine-phosphate N-acetyltransferase: CFIO01_08029.
Step 3: N-Acetyl-D-glucosamine 6-phosphate <=> N-Acetyl-alpha-D-glucosamine 1-phosphate (R08193, EC 5.4.2.3). Catalysed by phosphoacetylglucosamine mutase: CFIO01_11133.
Step 4: N-Acetyl-alpha-D-glucosamine 1-phosphate => UDP-N-acetyl-alpha-D-glucosamine. UTP + N-Acetyl-alpha-D-glucosamine 1-phosphate <=> Diphosphate + UDP-N-acetyl-alpha-D-glucosamine (R00416, EC 2.7.7.23). Catalysed by UDP-N-acetylglucosamine/UDP-N-acetylgalactosamine diphosphorylase: CFIO01_08374.

## GDP-Man biosynthesis, Man => GDP-Man (module M01015, complete in this genome)
Step 1: D-Mannose => D-Mannose 6-phosphate. ATP + D-Mannose <=> ADP + D-Mannose 6-phosphate (R01326, EC 2.7.1.1). Catalysed by hexokinase: CFIO01_01262, CFIO01_08237, CFIO01_13124, CFIO01_13484.
Step 2: D-Mannose 6-phosphate <=> D-Mannose 1-phosphate (R01818, EC 5.4.2.8). Catalysed by phosphomannomutase: CFIO01_13366.
Step 3: D-Mannose 1-phosphate => GDP-mannose. GTP + D-Mannose 1-phosphate <=> Diphosphate + GDP-mannose (R00885, EC 2.7.7.13). Catalysed by mannose-1-phosphate guanylyltransferase: CFIO01_00524, CFIO01_11521.

## UDP-Gal biosynthesis, Gal => UDP-Gal (module M00554, complete in this genome)
Step 1: alpha-D-Galactose => alpha-D-Galactose 1-phosphate. ATP + alpha-D-Galactose <=> ADP + alpha-D-Galactose 1-phosphate (R01092, EC 2.7.1.6). Catalysed by galactokinase: CFIO01_06799.
Step 2: alpha-D-Galactose 1-phosphate => UDP-alpha-D-galactose. UDP-glucose + alpha-D-Galactose 1-phosphate <=> D-Glucose 1-phosphate + UDP-alpha-D-galactose (R00955, EC 2.7.7.12). Catalysed by UDPglucose--hexose-1-phosphate uridylyltransferase: CFIO01_00020.

## UDP-Glc biosynthesis, Glc => UDP-Glc (module M00549, partly present)
Step 1: alpha-D-Glucose => alpha-D-Glucose 6-phosphate. ATP + alpha-D-Glucose <=> ADP + alpha-D-Glucose 6-phosphate (R01786, EC 2.7.1.1). Catalysed by hexokinase: CFIO01_01262, CFIO01_08237, CFIO01_13124, CFIO01_13484.
Step 2: alpha-D-Glucose 6-phosphate => D-Glucose 1-phosphate. D-Glucose 1-phosphate <=> alpha-D-Glucose 6-phosphate (R00959, EC 5.4.2.2). Catalysed by phosphoglucomutase: CFIO01_02021.
Step 3: D-Glucose 1-phosphate => UDP-glucose. Reaction R00289. No gene is listed for this step.

## UDP-L-Rha biosynthesis, UDP-Glc => UDP-L-Rha (module M01021, partly present)
Step 1: UDP-glucose => UDP-4-dehydro-6-deoxy-D-glucose. Reaction R00293. No gene is listed for this step.
Step 2: UDP-4-dehydro-6-deoxy-D-glucose <=> UDP-4-keto-rhamnose (R08704, EC 1.1.1.-, 5.1.3.-). Catalysed by 3,5-epimerase/4-reductase: CFIO01_04617.
Step 3: UDP-4-keto-rhamnose => UDP-L-rhamnose. UDP-4-keto-rhamnose + NADPH + H+ <=> UDP-L-rhamnose + NADP+ (R08705, EC 1.1.1.-). Catalysed by 3,5-epimerase/4-reductase: CFIO01_04617.

## Further reactions
  D-Fructose 6-phosphate <=> D-Mannose 6-phosphate. D-Mannose 6-phosphate <=> D-Fructose 6-phosphate (R00772, EC 5.3.1.8). Catalysed by mannose-6-phosphate isomerase: CFIO01_05643, CFIO01_13540.
  N-Acetyl-alpha-D-galactosamine 1-phosphate => UDP-N-acetyl-D-galactosamine. UTP + N-Acetyl-alpha-D-galactosamine 1-phosphate <=> Diphosphate + UDP-N-acetyl-D-galactosamine (R10183, EC 2.7.7.83). Catalysed by UDP-N-acetylglucosamine/UDP-N-acetylgalactosamine diphosphorylase: CFIO01_08374.
  UDP-glucose => UDP-glucuronate. UDP-glucose + H2O + 2 NAD+ <=> UDP-glucuronate + 2 NADH + 2 H+ (R00286, EC 1.1.1.22). Catalysed by UDPglucose 6-dehydrogenase: CFIO01_03916.
  myo-Inositol => D-Glucuronate. myo-Inositol + Oxygen <=> D-Glucuronate + H2O (R01184, EC 1.13.99.1). Catalysed by inositol oxygenase: CFIO01_03925, CFIO01_13266.
  UDP-glucose <=> UDP-alpha-D-galactose (R00291, EC 5.1.3.2). Catalysed by UDP-glucose 4-epimerase: CFIO01_00114.
  alpha-D-Glucose 6-phosphate <=> D-Fructose 6-phosphate (R13199, EC 5.3.1.9). Catalysed by glucose-6-phosphate isomerase: CFIO01_03817.
  D-Fructose => D-Fructose 6-phosphate. ATP + D-Fructose <=> ADP + D-Fructose 6-phosphate (R00760, EC 2.7.1.1). Catalysed by hexokinase: CFIO01_01262, CFIO01_08237, CFIO01_13124, CFIO01_13484.
  D-Glucosamine => D-Glucosamine 6-phosphate. ATP + D-Glucosamine <=> ADP + D-Glucosamine 6-phosphate (R01961, EC 2.7.1.1). Catalysed by hexokinase: CFIO01_01262, CFIO01_08237, CFIO01_13124, CFIO01_13484.

## Modules complete in this genome
  UDP-Gal biosynthesis, Gal => UDP-Gal (M00554)
  UDP-GlcNAc biosynthesis, eukaryotes, Fru-6P => UDP-GlcNAc (M00892)
  UDP-Galf biosynthesis, UDP-Glc => UDP-Galf (M01004)
  GDP-Man biosynthesis, Man => GDP-Man (M01015)
  GDP-Man biosynthesis, Fru-6P => GDP-Man (M01000)
